A KEGG organism pathway
Organism: Enterococcus faecalis OG1RF (Prokaryotes > Bacteria > Bacilli > Enterococcus)
Genes are placed on KEGG's reference pathway by orthology. The organism may not use every step.

Reactions:
* Catechol => 2-Hydroxymuconate semialdehyde. Catechol + Oxygen <=> 2-Hydroxymuconate semialdehyde (R00816, EC 1.13.11.2). Catalysed by catechol 2,3-dioxygenase: OG1RF_10387, OG1RF_11970.
* 2-Hydroxymuconate <=> gamma-Oxalocrotonate (R03966, EC 5.3.2.6). Catalysed by 4-oxalocrotonate tautomerase: OG1RF_12160.
* Acetaldehyde => Acetyl-CoA. Acetaldehyde + CoA + NAD+ <=> Acetyl-CoA + NADH + H+ (R00228, EC 1.2.1.10). Catalysed by acetaldehyde dehydrogenase / alcohol dehydrogenase: aad (OG1RF_10627).
* 4-Methylcatechol => 2-Hydroxy-5-methyl-cis,cis-muconic semialdehyde. 4-Methylcatechol + Oxygen <=> 2-Hydroxy-5-methyl-cis,cis-muconic semialdehyde (R05295, EC 1.13.11.2). Catalysed by catechol 2,3-dioxygenase: OG1RF_10387, OG1RF_11970.
* 2-Hydroxy-5-methyl-cis,cis-muconate <=> 2-Oxo-5-methyl-cis-muconate (R05389, EC 5.3.2.6). Catalysed by 4-oxalocrotonate tautomerase: OG1RF_12160.
* 2,3-Dihydroxytoluene => 2-Hydroxy-6-keto-2,4-heptadienoate. 2,3-Dihydroxytoluene + Oxygen <=> 2-Hydroxy-6-keto-2,4-heptadienoate (R04089, EC 1.13.11.2). Catalysed by catechol 2,3-dioxygenase: OG1RF_10387, OG1RF_11970.
* 3-Vinylcatechol => 2-Hydroxy-6-oxoocta-2,4,7-trienoate. 3-Vinylcatechol + Oxygen <=> 2-Hydroxy-6-oxoocta-2,4,7-trienoate (R05404, EC 1.13.11.2). Catalysed by catechol 2,3-dioxygenase: OG1RF_10387, OG1RF_11970.
* 1-Hydroxymethylnaphthalene => 1-Naphthaldehyde. 1-Hydroxymethylnaphthalene + NAD+ <=> 1-Naphthaldehyde + NADH + H+ (R06917, EC 1.1.1.1). Catalysed by acetaldehyde dehydrogenase / alcohol dehydrogenase: aad; alcohol dehydrogenase, propanol-preferring: adhA (OG1RF_11533).
* (2-Naphthyl)methanol => 2-Naphthaldehyde. (2-Naphthyl)methanol + NAD+ <=> 2-Naphthaldehyde + NADH + H+ (R06927, EC 1.1.1.1). Catalysed by acetaldehyde dehydrogenase / alcohol dehydrogenase: aad; alcohol dehydrogenase, propanol-preferring: adhA.

Name of this pathway: Degradation of aromatic compounds - Enterococcus faecalis OG1RF
KEGG pathway efi01220
Class: Pathway map

Microorganisms are known to be capable of degrading diverse chemical substances including man-made chemicals in the environment that are mostly aromatic compounds. This diagram illustrates combination patterns of reaction modules for biodegradation of aromatic compounds, consisting of three main types of ring dihydroxylation modules, followed by meta- or ortho-cleavage modules, together with an optional preprocessing module for converting methyl group to carboxyl group on the aromatic ring.
